# Arginine biosynthesis - Salmonella enterica subsp. enterica serovar Tennessee
KEGG pathway senc00220
Organism: Salmonella enterica subsp. enterica serovar Tennessee (Prokaryotes > Bacteria > Enterobacteria > Salmonella)
Genes are placed on KEGG's reference pathway by orthology. The organism may not use every step.
Class: Metabolism > Amino acid metabolism

Ornithine biosynthesis, glutamate => ornithine (module M00028, complete in this genome):
(1) L-Glutamate => N-Acetyl-L-glutamate. Acetyl-CoA + L-Glutamate <=> CoA + N-Acetyl-L-glutamate (R00259, EC 2.3.1.1). Catalysed by amino-acid N-acetyltransferase: SEET0819_21825.
(2) N-Acetyl-L-glutamate => N-Acetyl-L-glutamate 5-phosphate. ATP + N-Acetyl-L-glutamate <=> ADP + N-Acetyl-L-glutamate 5-phosphate (R02649, EC 2.7.2.8). Catalysed by acetylglutamate kinase: SEET0819_04425.
(3) N-Acetyl-L-glutamate 5-phosphate => N-Acetyl-L-glutamate 5-semialdehyde. N-Acetyl-L-glutamate 5-semialdehyde + Orthophosphate + NADP+ <=> N-Acetyl-L-glutamate 5-phosphate + NADPH + H+ (R03443, EC 1.2.1.38). Catalysed by N-acetyl-gamma-glutamyl-phosphate reductase: SEET0819_04420.
(4) N-Acetyl-L-glutamate 5-semialdehyde => N-Acetylornithine. N-Acetylornithine + 2-Oxoglutarate <=> N-Acetyl-L-glutamate 5-semialdehyde + L-Glutamate (R02283, EC 2.6.1.11). Catalysed by acetylornithine/N-succinyldiaminopimelate aminotransferase: argD (SEET0819_00940).
(5) N-Acetylornithine => L-Ornithine. N-Acetylornithine + H2O <=> Acetate + L-Ornithine (R00669, EC 3.5.1.16). Catalysed by acetylornithine deacetylase: SEET0819_04415.

Arginine biosynthesis, ornithine => arginine (module M00844, complete in this genome):
(1) Carbamoyl phosphate + L-Ornithine => L-Citrulline. Carbamoyl phosphate + L-Ornithine <=> Orthophosphate + L-Citrulline (R01398, EC 2.1.3.3). Catalysed by ornithine carbamoyltransferase: SEET0819_06195, SEET0819_06215.
(2) L-Citrulline + L-Aspartate => N-(L-Arginino)succinate. ATP + L-Citrulline + L-Aspartate <=> AMP + Diphosphate + N-(L-Arginino)succinate (R01954, EC 6.3.4.5). Catalysed by argininosuccinate synthase: SEET0819_00050.
(3) N-(L-Arginino)succinate => L-Arginine + Fumarate. N-(L-Arginino)succinate <=> Fumarate + L-Arginine (R01086, EC 4.3.2.1). Catalysed by argininosuccinate lyase: SEET0819_04430.

Ornithine-ammonia cycle (module M00978, partly present):
(1) Ammonia => L-Glutamine. ATP + L-Glutamate + Ammonia <=> ADP + Orthophosphate + L-Glutamine (R00253, EC 6.3.1.2). Catalysed by glutamine synthetase: glnA (SEET0819_03865).
(2) L-Glutamine => Carbamoyl phosphate. 2 ATP + L-Glutamine + HCO3- + H2O <=> 2 ADP + Orthophosphate + L-Glutamate + Carbamoyl phosphate (R00575, EC 6.3.5.5). Catalysed by carbamoyl-phosphate synthase large subunit: carB (SEET0819_07225); carbamoyl-phosphate synthase small subunit: SEET0819_07220.
(3) Carbamoyl phosphate => L-Citrulline. Reaction R01398 (SEET0819_06195, SEET0819_06215), as in step 1 of module M00844.
(4) L-Citrulline => N-(L-Arginino)succinate. Reaction R01954 (SEET0819_00050), as in step 2 of module M00844.
(5) N-(L-Arginino)succinate => L-Arginine. Reaction R01086 (SEET0819_04430), as in step 3 of module M00844.
(6) L-Arginine => CO2 + Ammonia. Reaction R13308. No gene is listed for this step.

Further reactions:
  N-Acetyl-L-citrulline => L-Citrulline. N-Acetyl-L-citrulline + H2O <=> Acetate + L-Citrulline (R09107, EC 3.5.1.16). Catalysed by acetylornithine deacetylase: SEET0819_04415.
  L-Glutamate <=> Ammonia. L-Glutamate + NAD+ + H2O <=> 2-Oxoglutarate + Ammonia + NADH + H+ (R00243, EC 1.4.1.3). Catalysed by glutamate dehydrogenase (NAD(P)+): SEET0819_15725.
  Ammonia <=> Carbamoyl phosphate. ATP + Ammonia + HCO3- <=> ADP + Carbamoyl phosphate + H2O (R00150, EC 2.7.2.2). Catalysed by carbamate kinase: SEET0819_06200, SEET0819_09615.
  L-Glutamate <=> Ammonia. L-Glutamate + NADP+ + H2O <=> 2-Oxoglutarate + Ammonia + NADPH + H+ (R00248, EC 1.4.1.3, 1.4.1.4). Catalysed by glutamate dehydrogenase (NAD(P)+): SEET0819_15725; glutamate dehydrogenase (NADP+): SEET0819_13145.
  L-Arginine <=> L-Citrulline. L-Arginine + H2O <=> L-Citrulline + Ammonia (R00552, EC 3.5.3.6). Catalysed by arginine deiminase: SEET0819_06205.
  L-Glutamine => Ammonia. L-Glutamine + H2O <=> L-Glutamate + Ammonia (R00256, EC 3.5.1.2, 6.3.5.5). Catalysed by glutaminase: SEET0819_14295; carbamoyl-phosphate synthase large subunit: carB; carbamoyl-phosphate synthase small subunit: SEET0819_07220.
  2-Oxoglutarate => L-Glutamate. L-Alanine + 2-Oxoglutarate <=> Pyruvate + L-Glutamate (R00258, EC 2.6.1.2). Catalysed by alanine-synthesizing transaminase: SEET0819_18745.
  2-Oxoglutarate => L-Glutamate. L-Aspartate + 2-Oxoglutarate <=> Oxaloacetate + L-Glutamate (R00355, EC 2.6.1.1). Catalysed by aspartate aminotransferase: SEET0819_11905.

Compounds on the reference map, across all species:
CO2; Ammonia; L-Glutamate; 2-Oxoglutarate; L-Aspartate; L-Arginine; L-Glutamine; L-Ornithine; Urea; Fumarate; Carbamoyl phosphate; L-Citrulline; N-Acetylornithine; N-Acetyl-L-glutamate; Urea-1-carboxylate; N-Acetyl-L-glutamate 5-semialdehyde; N-(L-Arginino)succinate; N-Acetyl-L-glutamate 5-phosphate; N-Acetyl-L-citrulline; LysW-L-glutamate; LysW-L-glutamyl 5-phosphate; LysW-L-glutamate 5-semialdehyde; LysW-L-ornithine

Modules complete in this genome:
  Ornithine biosynthesis, glutamate => ornithine (M00028)
  Arginine biosynthesis, ornithine => arginine (M00844)

Related pathways:
  Citrate cycle (TCA cycle); Pyrimidine metabolism; Alanine, aspartate and glutamate metabolism; Arginine and proline metabolism; D-Amino acid metabolism; Nitrogen metabolism
